One subsystem of phaeogem Thalassiosira pseudonana, a genome-scale metabolic model of Thalassiosira pseudonana: 4 reactions and 7 genes.

- palmitoyl-CoA + L-serine + H+ → 3-dehydrosphinganine + CO2 + CoA in the cytosol. Palmitoyl-CoA:L-serine C-palmitoyltransferase (decarboxylating), encoded by (THAPSDRAFT_268266) or (THAPSDRAFT_38576 and THAPSDRAFT_36629).
- 3-dehydrosphinganine + NADPH + H+ → sphinganine + NADP+ in the cytosol. Sphinganine:NADP+ 3-oxidoreductase, encoded by THAPSDRAFT_3928.
- an acyl-CoA + sphinganine → a dihydroceramide + CoA + H+ in the cytosol. RXN-7792, encoded by THAPSDRAFT_11806 and THAPSDRAFT_25733.
- a dihydroceramide + dioxygen + 2 a ferrocytochrome b5 + 2 H+ → a sphingosine ceramide + 2 a ferricytochrome b5 + 2 H2O in the cytosol. RXN-16332, encoded by THAPSDRAFT_32145.

Genes: THAPSDRAFT_3928, THAPSDRAFT_32145, THAPSDRAFT_11806, THAPSDRAFT_25733, THAPSDRAFT_268266, THAPSDRAFT_38576, THAPSDRAFT_36629

Subsystem: ceramide de novo biosynthesis